Burkholderia pseudomallei K96243 (ModelSEED/ProjectNotebooks): Synthesis and degradation of ketone bodies
Organism: Burkholderia pseudomallei K96243
3 reactions and 4 genes.
The model file names no subsystems; reactions are grouped by the subsystem or pathway that their identifiers have in BiGG, VMH, KEGG or MetaCyc, so a group may be only a fragment of its pathway.

1. (R)-3-Hydroxybutanoate:NAD+ oxidoreductase (rxn00992), EC 1.1.1.30
   (R)-3-Hydroxybutanoate + NAD <=> H+ + NADH + Acetoacetate  (cytosol)
   Genes: peg_446

2. (S)-3-Hydroxy-3-methylglutaryl-CoA acetoacetate-lyase (rxn00991), EC 4.1.3.4
   HMG-CoA <=> Acetoacetate + Acetyl-CoA  (cytosol)
   Genes: peg_2719 or peg_1690

3. (S)-3-Hydroxy-3-methylglutaryl-CoA acetoacetyl-CoA-lyase (rxn01454), EC 2.3.3.10, 4.1.3.5
   Acetoacetyl-CoA + Acetyl-CoA + H2O => H+ + CoA + HMG-CoA  (cytosol)
   Genes: peg_983